Pathway: Phenylalanine, tyrosine and tryptophan biosynthesis - Staphylococcus aureus subsp. aureus SA40 (CA-MRSA)
KEGG pathway saus00400
Organism: Staphylococcus aureus subsp. aureus SA40 (CA-MRSA) (Prokaryotes > Bacteria > Bacilli > Staphylococcus)
Projected from a reference pathway through KEGG orthologs, so not all of it need apply to this organism.
Class: Metabolism > Amino acid metabolism

Shikimate pathway, phosphoenolpyruvate + erythrose-4P => chorismate (module M00022, complete in this genome)
1) Phosphoenolpyruvate + D-Erythrose 4-phosphate => 2-Dehydro-3-deoxy-D-arabino-heptonate 7-phosphate. Phosphoenolpyruvate + D-Erythrose 4-phosphate + H2O <=> 2-Dehydro-3-deoxy-D-arabino-heptonate 7-phosphate + Orthophosphate (R01826, EC 2.5.1.54). Catalysed by 3-deoxy-7-phosphoheptulonate synthase / chorismate mutase: SA40_1599.
2) 2-Dehydro-3-deoxy-D-arabino-heptonate 7-phosphate => 3-Dehydroquinate. 2-Dehydro-3-deoxy-D-arabino-heptonate 7-phosphate <=> 3-Dehydroquinate + Orthophosphate (R03083, EC 4.2.3.4). Catalysed by 3-dehydroquinate synthase: aroB (SA40_1340).
3) 3-Dehydroquinate <=> 3-Dehydroshikimate. 3-Dehydroquinate <=> 3-Dehydroshikimate + H2O (R03084, EC 4.2.1.10). Catalysed by 3-dehydroquinate dehydratase I: SA40_0742.
4) 3-Dehydroshikimate <=> Shikimate. Shikimate + NADP+ <=> 3-Dehydroshikimate + NADPH + H+ (R02413, EC 1.1.1.25). Catalysed by shikimate dehydrogenase: aroE (SA40_1466).
5) Shikimate => Shikimate 3-phosphate. ATP + Shikimate <=> ADP + Shikimate 3-phosphate (R02412, EC 2.7.1.71). Catalysed by shikimate kinase: SA40_1409.
6) Shikimate 3-phosphate <=> 5-O-(1-Carboxyvinyl)-3-phosphoshikimate. Phosphoenolpyruvate + Shikimate 3-phosphate <=> Orthophosphate + 5-O-(1-Carboxyvinyl)-3-phosphoshikimate (R03460, EC 2.5.1.19). Catalysed by 3-phosphoshikimate 1-carboxyvinyltransferase: aroA (SA40_1339).
7) 5-O-(1-Carboxyvinyl)-3-phosphoshikimate => Chorismate. 5-O-(1-Carboxyvinyl)-3-phosphoshikimate <=> Chorismate + Orthophosphate (R01714, EC 4.2.3.5). Catalysed by chorismate synthase: aroC (SA40_1341).

Tryptophan biosynthesis, chorismate => tryptophan (module M00023, complete in this genome)
1) Chorismate => Anthranilate. Chorismate + Ammonia <=> Anthranilate + Pyruvate + H2O (R00985, EC 4.1.3.27). Catalysed by anthranilate synthase component I: trpE (SA40_1244); anthranilate synthase component II: trpG (SA40_1245). Alternatively: Chorismate + L-Glutamine <=> Anthranilate + Pyruvate + L-Glutamate (R00986, EC 4.1.3.27). Catalysed by anthranilate synthase component I: trpE; anthranilate synthase component II: trpG.
2) Anthranilate <=> N-(5-Phospho-D-ribosyl)anthranilate. N-(5-Phospho-D-ribosyl)anthranilate + Diphosphate <=> Anthranilate + 5-Phospho-alpha-D-ribose 1-diphosphate (R01073, EC 2.4.2.18). Catalysed by anthranilate phosphoribosyltransferase: trpD (SA40_1246).
3) N-(5-Phospho-D-ribosyl)anthranilate <=> 1-(2-Carboxyphenylamino)-1-deoxy-D-ribulose 5-phosphate (R03509, EC 5.3.1.24). Catalysed by phosphoribosylanthranilate isomerase: trpF (SA40_1248).
4) 1-(2-Carboxyphenylamino)-1-deoxy-D-ribulose 5-phosphate <=> Indoleglycerol phosphate. 1-(2-Carboxyphenylamino)-1-deoxy-D-ribulose 5-phosphate <=> Indoleglycerol phosphate + CO2 + H2O (R03508, EC 4.1.1.48). Catalysed by indole-3-glycerol phosphate synthase: trpC (SA40_1247).
5) Indoleglycerol phosphate <=> L-Tryptophan. L-Serine + Indoleglycerol phosphate <=> L-Tryptophan + D-Glyceraldehyde 3-phosphate + H2O (R02722, EC 4.2.1.20). Catalysed by tryptophan synthase alpha chain: trpA (SA40_1250); tryptophan synthase beta chain: trpB (SA40_1249).

Phenylalanine biosynthesis, chorismate => phenylpyruvate => phenylalanine (module M00024, partly present)
1) Chorismate <=> Prephenate (R01715, EC 5.4.99.5). Catalysed by chorismate mutase: SA40_1512; 3-deoxy-7-phosphoheptulonate synthase / chorismate mutase: SA40_1599.
2) Prephenate => Phenylpyruvate. Prephenate <=> Phenylpyruvate + H2O + CO2 (R01373, EC 4.2.1.51). Catalysed by prephenate dehydratase: SA40_1756.
3) Phenylpyruvate <=> L-Phenylalanine. L-Phenylalanine + 2-Oxoglutarate <=> Phenylpyruvate + L-Glutamate (R00694, EC 2.6.1.9). Catalysed by histidinol-phosphate aminotransferase: SA40_0664, hisC (SA40_2435).

Tyrosine biosynthesis, chorismate => HPP => tyrosine (module M00025, partly present)
1) Chorismate <=> Prephenate. Reaction R01715 (SA40_1512, SA40_1599), as in step 1 of module M00024.
2) Prephenate <=> 3-(4-Hydroxyphenyl)pyruvate. Prephenate + NAD+ <=> 3-(4-Hydroxyphenyl)pyruvate + CO2 + NADH + H+ (R01728, EC 1.3.1.12). Catalysed by prephenate dehydrogenase: SA40_1242.
3) 3-(4-Hydroxyphenyl)pyruvate <=> L-Tyrosine. L-Tyrosine + 2-Oxoglutarate <=> 3-(4-Hydroxyphenyl)pyruvate + L-Glutamate (R00734, EC 2.6.1.9). Catalysed by histidinol-phosphate aminotransferase: SA40_0664, hisC.

Further reactions
L-Arogenate => L-Phenylalanine. L-Arogenate <=> L-Phenylalanine + H2O + CO2 (R00691, EC 4.2.1.51). Catalysed by prephenate dehydratase: SA40_1756.
Indoleglycerol phosphate <=> Indole. Indoleglycerol phosphate <=> Indole + D-Glyceraldehyde 3-phosphate (R02340, EC 4.2.1.20). Catalysed by tryptophan synthase alpha chain: trpA; tryptophan synthase beta chain: trpB.
Indole => L-Tryptophan. L-Serine + Indole <=> L-Tryptophan + H2O (R00674, EC 4.2.1.20). Catalysed by tryptophan synthase alpha chain: trpA; tryptophan synthase beta chain: trpB.

Modules complete in this genome
Shikimate pathway, phosphoenolpyruvate + erythrose-4P => chorismate (M00022)
Tryptophan biosynthesis, chorismate => tryptophan (M00023)
